Naphthalene degradation in an organism or community that the file does not name
Subsystem of TBE6-bin-10_model_KBase_model (celawson87/reverseEcology), a genome-scale metabolic model of an organism or community that the file does not name. It holds 11 reactions and 5 genes.
The model file names no subsystems; reactions are grouped by the subsystem or pathway that their identifiers have in BiGG, VMH, KEGG or MetaCyc, so a group may be only a fragment of its pathway.

1. rxn04713, EC 2.8.3.-
   Succinyl-CoA + Naphthyl-2-methyl-succinic acid <=> Succinate + Naphthyl-2-methyl-succinyl-CoA  (cytosol_0)
   Genes: TBE6-bin-10.genome.CDS.3327

2. rxn04723, EC 1.2.1.-
   H2O + NAD + 3-Methylsalicylaldehyde <=> NADH + 2 H+ + 3-Methylsalicylate  (cytosol_0)
   Genes: TBE6-bin-10.genome.CDS.5709

3. salicylate NADH oxygen oxidoreductase 1 hydroxylating decarboxylating, EC 1.14.13.1
   NADH + O2 + 2 H+ + 3-Methylsalicylate => H2O + NAD + CO2 + 3-Methylcatechol  (cytosol_0)
   Genes: TBE6-bin-10.genome.CDS.3822

4. 2 naphthylmethanol NAD oxidoreductase, EC 1.1.1.1
   NAD + (2-Naphthyl)methanol <=> NADH + H+ + 2-Naphthaldehyde  (cytosol_0)
   Genes: TBE6-bin-10.genome.CDS.3652 or TBE6-bin-10.genome.CDS.4259

5. rxn04737, EC 1.2.1.-
   H2O + NAD + 2-Naphthaldehyde <=> NADH + 2 H+ + 2-Naphthoic acid  (cytosol_0)
   Genes: TBE6-bin-10.genome.CDS.5709

6. salicylaldehyde:NAD+ oxidoreductase, EC 1.2.1.-, 1.2.1.65
   H2O + NAD + Salicylaldehyde <=> NADH + 2 H+ + SALC  (cytosol_0)
   Genes: TBE6-bin-10.genome.CDS.5709

7. salicylate NADH oxygen oxidoreductase 1 hydroxylating decarboxylating, EC 1.14.13.1
   NADH + O2 + 2 H+ + m-Cresotic acid => H2O + NAD + CO2 + 4-Methylcatechol  (cytosol_0)
   Genes: TBE6-bin-10.genome.CDS.3822

8. 1 hydroxymethylnaphthalene NAD oxidoreductase, EC 1.1.1.1
   NAD + 1-Naphthalenemethanol <=> NADH + H+ + 1-Naphthaldehyde  (cytosol_0)
   Genes: TBE6-bin-10.genome.CDS.3652 or TBE6-bin-10.genome.CDS.4259

9. rxn04727, EC 1.2.1.-
   H2O + NAD + 1-Naphthaldehyde <=> NADH + 2 H+ + 1-Naphthoic acid  (cytosol_0)
   Genes: TBE6-bin-10.genome.CDS.5709

10. rxn04744, EC 1.2.1.-
   H2O + NAD + 4-Hydroxymethylsalicylaldehyde <=> NADH + 2 H+ + 4-Hydroxymethylsalicylate  (cytosol_0)
   Genes: TBE6-bin-10.genome.CDS.5709

11. salicylate NADH oxygen oxidoreductase 1 hydroxylating decarboxylating, EC 1.14.13.1
   NADH + O2 + 2 H+ + 4-Hydroxymethylsalicylate => H2O + NAD + CO2 + 4-Hydroxymethylcatechol  (cytosol_0)
   Genes: TBE6-bin-10.genome.CDS.3822

Genes: TBE6-bin-10.genome.CDS.3327, TBE6-bin-10.genome.CDS.5709, TBE6-bin-10.genome.CDS.3652, TBE6-bin-10.genome.CDS.4259, TBE6-bin-10.genome.CDS.3822